MegaModel for ASV00362;seqs=60408;samples=206 from 1 members (ModelSEED/MicrobiomeNotebooks): Starch and sucrose metabolism
Organism: an organism or community that the file does not name
3 reactions and 5 genes.
The model file names no subsystems; reactions are grouped by the subsystem or pathway that their identifiers have in BiGG, VMH, KEGG or MetaCyc, so a group may be only a fragment of its pathway.

reaction | equation | compartment | EC | gene rule | PMID
BGLA: 1,4-beta-D-Glucan glucohydrolase | cellobiose + H2O -> 2 D-glucose | cytosol | 3.2.1.21 | Guyana_massiliensis_LF_3.RAST.CDS.2657 or Guyana_massiliensis_LF_3.RAST.CDS.1628 or Guyana_massiliensis_LF_3.RAST.CDS.317 or Guyana_massiliensis_LF_3.RAST.CDS.991 or Guyana_massiliensis_LF_3.RAST.CDS.1164 | -
MADGBG: beta-glucosidase (methyl-alpha-D-glucoside) | alpha-Methyl-D-glucoside + H2O <-> methanol + D-glucose | cytosol | 3.2.1.21 | Guyana_massiliensis_LF_3.RAST.CDS.1164 or Guyana_massiliensis_LF_3.RAST.CDS.991 or Guyana_massiliensis_LF_3.RAST.CDS.2657 or Guyana_massiliensis_LF_3.RAST.CDS.317 or Guyana_massiliensis_LF_3.RAST.CDS.1628 | -
MBDGBG: beta-glucosidase | beta-Methylglucoside + H2O <-> D-glucose + methanol | cytosol | 3.2.1.21 | Guyana_massiliensis_LF_3.RAST.CDS.991 or Guyana_massiliensis_LF_3.RAST.CDS.1164 or Guyana_massiliensis_LF_3.RAST.CDS.2657 or Guyana_massiliensis_LF_3.RAST.CDS.1628 or Guyana_massiliensis_LF_3.RAST.CDS.317 | -